# Cardiolipin Biosynthesis CL(18:1(11Z)/18:1(11Z)/18:1(11Z)/18:1(11Z)) (SMP0085032, PW086050)

Organism: Caenorhabditis elegans
Category: Metabolite Pathway / Metabolic

## Description
Cardiolipin (CL) is an important component of the inner mitochondrial membrane where it constitutes about 20% of the total lipid composition. It is essential for the optimal function of numerous enzymes that are involved in mitochondrial energy metabolism (Wikipedia). Cardiolipin biosynthesis occurs mainly in the mitochondria, but there also exists an alternative synthesis route for CDP-diacylglycerol that takes place in the endoplasmic reticulum. This second route may supplement this pathway. All membrane-localized enzymes are coloured dark green in the image. First, dihydroxyacetone phosphate (or glycerone phosphate) from glycolysis is used by the cytosolic enzyme glycerol-3-phosphate dehydrogenase [NAD(+)] to synthesize sn-glycerol 3-phosphate. Second, the mitochondrial outer membrane enzyme glycerol-3-phosphate acyltransferase esterifies an acyl-group to the sn-1 position of sn-glycerol 3-phosphate to form 1-acyl-sn-glycerol 3-phosphate (lysophosphatidic acid or LPA). Third, the enzyme 1-acyl-sn-glycerol-3-phosphate acyltransferase converts LPA into phosphatidic acid (PA or 1,2-diacyl-sn-glycerol 3-phosphate) by esterifying an acyl-group to the sn-2 position of the glycerol backbone. PA is then transferred to the inner mitochondrial membrane to continue cardiolipin synthesis. Fourth, magnesium-dependent phosphatidate cytidylyltransferase catalyzes the conversion of PA into CDP-diacylglycerol. Fifth, CDP-diacylglycerol--glycerol-3-phosphate 3-phosphatidyltransferase synthesizes phosphatidylglycerophosphate (PGP). Sixth, phosphatidylglycerophosphatase and protein-tyrosine phosphatase dephosphorylates PGP to form phosphatidylglycerol (PG). Last, cardiolipin synthase catalyzes the synthesis of cardiolipin by transferring a phosphatidyl group from a second CDP-diacylglycerol to PG.

## Reactions and transport
1. NADH + Dihydroxyacetone phosphate + Hydrogen Ion => NAD + Glycerol 3-phosphate; catalysed by Glycerol-3-phosphate dehydrogenase [NAD(+)], cytoplasmic (gpdh-2)
2. Glycerol 3-phosphate + cis-Vaccenoyl-CoA => Coenzyme A + LPA(18:1(11Z)/0:0); catalysed by Probable glycerol-3-phosphate acyltransferase, mitochondrial (acl-6)
3. LPA(18:1(11Z)/0:0) + cis-Vaccenoyl-CoA => Coenzyme A + PA(18:1(11Z)/18:1(11Z)); catalysed by Putative 1-acyl-sn-glycerol-3-phosphate acyltransferase acl-1 (acl-1)
4. Transport: PA(18:1(11Z)/18:1(11Z)) [Mitochondrial Outer Membrane] => PA(18:1(11Z)/18:1(11Z)) [Mitochondrial Inner Membrane]
5. Cytidine triphosphate + PA(18:1(11Z)/18:1(11Z)) => Pyrophosphate + CDP-DG(18:1(11Z)/18:1(11Z)); catalysed by Phosphatidate cytidylyltransferase (cdgs-1); EC 2.7.7.41
6. CDP-DG(18:1(11Z)/18:1(11Z)) + Glycerol 3-phosphate => Cytidine monophosphate + PGP(18:1(11Z)/18:1(11Z)); catalysed by CDP-diacylglycerol--glycerol-3-phosphate 3-phosphatidyltransferase (pgs-1); EC 2.7.8.5
7. Water + PGP(18:1(11Z)/18:1(11Z)) => Phosphate + PG(18:1(11Z)/18:1(11Z)); catalysed by Uncharacterized protein (F13D11.3)
8. CDP-DG(18:1(11Z)/18:1(11Z)) + PG(18:1(11Z)/18:1(11Z)) => Cytidine monophosphate + CL(18:1(11Z)/18:1(11Z)/18:1(11Z)/18:1(11Z)); catalysed by Probable cardiolipin synthase (CMP-forming) (crls-1)

## Linked pathways
Glycolysis via Dihydroxyacetone phosphate

## Proteins
Probable glycerol-3-phosphate dehydrogenase 2 (gpdh-2, P34517); Probable cardiolipin synthase (CMP-forming) (crls-1, O01916); Uncharacterized protein (F13D11.3, Q19388); CDP-diacylglycerol--glycerol-3-phosphate 3-phosphatidyltransferase (pgs-1, Q9BL79); Phosphatidate cytidylyltransferase (cdgs-1, P53439); Putative 1-acyl-sn-glycerol-3-phosphate acyltransferase acl-1 (acl-1, Q93841); Probable glycerol-3-phosphate acyltransferase, mitochondrial (acl-6, Q22949)

## Metabolites
CDP-DG(18:1(11Z)/18:1(11Z)); CL(18:1(11Z)/18:1(11Z)/18:1(11Z)/18:1(11Z)); Coenzyme A; Cytidine monophosphate; Cytidine triphosphate; Dihydroxyacetone phosphate; Glycerol 3-phosphate; Hydrogen Ion; LPA(18:1(11Z)/0:0); NAD; NADH; PA(18:1(11Z)/18:1(11Z)); PG(18:1(11Z)/18:1(11Z)); PGP(18:1(11Z)/18:1(11Z)); Phosphate; Pyrophosphate; Water; cis-Vaccenoyl-CoA

## References
PMID 22409430, PMID 28978773, PMID 26121959, PMID 7906398, PMID 9851916, PMID 24449268